Lysine biosynthesis in Yarrowia lipolytica
Subsystem of v4.1.2 (Halion1/dFBA-Y.lipo), a genome-scale metabolic model of Yarrowia lipolytica. It holds 16 reactions and 13 genes.

reaction | equation | compartment | EC | gene rule | PMID
y000215: aspartate kinase | ATP + L-aspartate -> 4-phospho-L-aspartate + ADP | cytoplasm | 2.7.2.4 | YALI0D11704g | 9315655
y000219: aspartate-semialdehyde dehydrogenase | 4-phospho-L-aspartate + H+ + NADPH -> L-aspartate 4-semialdehyde + NADP(+) + phosphate | cytoplasm | 1.2.1.11 | YALI0D13596g | 2570346
y000546: homoserine dehydrogenase (NADH) | H+ + L-aspartate 4-semialdehyde + NADH -> L-homoserine + NAD | cytoplasm | 1.1.1.3 | YALI0D01089g | 8500624, 11341914
y000547: homoserine dehydrogenase (NADP) | H+ + L-aspartate 4-semialdehyde + NADPH -> L-homoserine + NADP(+) | cytoplasm | 1.1.1.3 | YALI0D01089g | 8500624
y000543: homocitrate synthase | 2-oxoglutarate + acetyl-CoA + H2O -> CoA + H+ + homocitrate | nucleus | 2.3.3.14 | YALI0F31075g | -
y001838: homocitrate synthase | 2-oxoglutarate + acetyl-CoA + H2O -> CoA + H+ + homocitrate | mitochondrion | 2.3.3.14 | YALI0F31075g | -
y000027: 2-methylcitrate dehydratase | homocitrate <-> but-1-ene-1,2,4-tricarboxylic acid + H2O | mitochondrion | 4.2.1.36 | YALI0E02728g | 5908136
y000542: homoacontinate hydratase | but-1-ene-1,2,4-tricarboxylic acid + H2O <-> homoisocitrate | mitochondrion | 4.2.1.36 | YALI0E02728g | 2507177
y000545: homoisocitrate dehydrogenase | homoisocitrate + NAD -> 2-oxoadipic acid + CO2 + H+ + NADH | mitochondrion | 1.1.1.87 | YALI0D10593g | 10714900
y000018: 2-aminoadipate transaminase | 2-oxoadipic acid + L-glutamate <-> 2-oxoglutarate + L-2-aminoadipate | cytoplasm | 2.6.1.39, 2.6.1.57, 2.6.1.7 | YALI0E08360g or YALI0E20977g or YALI0E28787g | 10714900, 19342587
y000851: phenylalanine transaminase | 2-oxoglutarate + L-phenylalanine <-> keto-phenylpyruvate + L-glutamate | cytoplasm | 2.6.1.39, 2.6.1.57 | YALI0E20977g | 9491082, 9491083
y000989: saccharopine dehydrogenase (NADP, L-glutamate forming) | H+ + L-allysine + L-glutamate + NADPH -> H2O + L-saccharopine + NADP(+) | cytoplasm | 1.5.1.10 | YALI0D22891g | 3123231
y000988: saccharopine dehydrogenase (NAD, L-lysine forming) | H2O + L-saccharopine + NAD -> 2-oxoglutarate + H+ + L-lysine + NADH | cytoplasm | 1.5.1.7 | YALI0B15444g | 3928261
y001056: tryptophan transaminase | 2-oxoglutarate + L-tryptophan -> indole-3-pyruvate + L-glutamate | cytoplasm | 2.6.1.39, 2.6.1.57 | YALI0E20977g | 9491082, 9491083
y001063: tyrosine transaminase | 3-(4-hydroxyphenyl)pyruvate + L-glutamate <-> 2-oxoglutarate + L-tyrosine | cytoplasm | 2.6.1.39, 2.6.1.57 | YALI0E20977g | 9491082, 9491083
y000678: L-aminoadipate-semialdehyde dehydrogenase (NADPH) | ATP + H+ + L-2-aminoadipate + NADPH -> AMP + diphosphate + L-allysine + NADP(+) | cytoplasm | 1.2.1.31, 1.2.1.95, 2.7.8.7 | YALI0E06457g and YALI0E09306g | 3928261

Genes: YALI0E08360g, YALI0E20977g, YALI0E28787g, YALI0E02728g, YALI0D11704g, YALI0D13596g, YALI0F31075g, YALI0D10593g, YALI0D01089g, YALI0E06457g, YALI0E09306g, YALI0B15444g, YALI0D22891g